One subsystem of Model Exported from COBRA Toolbox (hongzhonglu/yeast_GEM_multi_omics_analysis), a genome-scale metabolic model of Saccharomyces cerevisiae S288C: 12 reactions and 20 genes.

reaction | equation | compartment | EC | gene rule | PMID
5-aminolevulinate synthase | H+ + L-glycine + succinyl-CoA => 5-aminolevulinate + CO2 + CoA | cytoplasm | - | HEM1 | -
porphobilinogen synthase | 2 5-aminolevulinate => H+ + 2 H2O + porphobilinogen | cytoplasm | - | HEM2 | -
hydroxymethylbilane synthase | H2O + 4 porphobilinogen => 4 ammonium + preuroporphyrinogen | cytoplasm | - | HEM3 | -
uroporphyrinogen-III synthase | preuroporphyrinogen => H2O + uroporphyrinogen III | cytoplasm | - | HEM4 | -
uroporphyrinogen decarboxylase (uroporphyrinogen III) | 4 H+ + uroporphyrinogen III => 4 CO2 + coproporphyrinogen III | cytoplasm | - | HEM12 | -
coproporphyrinogen oxidase (O2 required) | coproporphyrinogen III + 2 H+ + oxygen => 2 CO2 + 2 H2O + protoporphyrinogen | cytoplasm | - | HEM13 | -
uroporphyrinogen methyltransferase | 2 S-adenosyl-L-methionine + uroporphyrinogen III => H+ + precorrin-2 + 2 S-adenosyl-L-homocysteine | cytoplasm | - | MET1 | -
protoporphyrinogen oxidase | 3 oxygen + 2 protoporphyrinogen => 6 H2O + 2 protoporphyrin | cytoplasm | - | HEM14 | -
ferrochelatase | iron(2+) + protoporphyrin => ferroheme b + 2 H+ | cytoplasm | - | HEM15 | -
Heme O synthase | farnesyl diphosphate + ferroheme b + H2O => diphosphate + heme o | cytoplasm | - | COX10 | -
heme O monooxygenase | heme o + NADH + oxygen => H2O + heme a + NAD | cytoplasm | - | COX15 or (ARH1 and YAH1) | -
Fe(II):NADP+ oxidoreductase | NADPH + 2 iron(3+) <=> H+ + 2 iron(2+) + NADP(+) | cytoplasm | - | FRE8 or FRE2 or FRE1 or FRE4 or FRE7 or FRE3 or FRE5 | -

Subsystem: Porphyrin and chlorophyll metabolism